One subsystem of AGORA 1.03 Eggerthia catenaformis OT 569 = DSM 20559, a genome-scale metabolic model of Eggerthia catenaformis OT 569 = DSM 20559: 140 reactions and 104 genes.

reaction | equation | compartment | EC | gene rule | PMID
Demand for ATP, Cytosolic | ATP + H2O -> ADP + H+ + phosphate | cytosol | - | - | -
DNA replication | -> DNA replication | cytosol | - | g.32469.CDS.597 and g.32469.CDS.233 and (g.32469.CDS.528 or g.32469.CDS.1611) and g.32469.CDS.189 and g.32469.CDS.408 and g.32469.CDS.1404 and g.32469.CDS.27 and g.32469.CDS.807 and unknown gene and g.32469.CDS.708 and g.32469.CDS.1147 and g.32469.CDS.1123 and g.32469.CDS.1246 and g.32469.CDS.23 and g.32469.CDS.63 and g.32469.CDS.1188 and g.32469.CDS.373 and g.32469.CDS.1439 and g.32469.CDS.87 and g.32469.CDS.33 and g.32469.CDS.861 and g.32469.CDS.1507 and g.32469.CDS.482 | -
Protein biosynthesis | -> Protein biosynthesis | cytosol | - | g.32469.CDS.542 and unknown gene and g.32469.CDS.792 and g.32469.CDS.1721 and g.32469.CDS.739 and g.32469.CDS.213 and g.32469.CDS.943 and g.32469.CDS.1624 and g.32469.CDS.1169 and g.32469.CDS.570 and g.32469.CDS.287 and g.32469.CDS.785 and g.32469.CDS.1543 and g.32469.CDS.190 and g.32469.CDS.429 and g.32469.CDS.231 and g.32469.CDS.970 and g.32469.CDS.1879 and g.32469.CDS.296 and g.32469.CDS.652 and g.32469.CDS.1827 and g.32469.CDS.1267 and g.32469.CDS.335 and g.32469.CDS.996 and g.32469.CDS.107 and g.32469.CDS.1663 and g.32469.CDS.161 and g.32469.CDS.407 and g.32469.CDS.1698 and g.32469.CDS.140 and g.32469.CDS.1342 and g.32469.CDS.676 and g.32469.CDS.615 and g.32469.CDS.1058 and g.32469.CDS.1354 and g.32469.CDS.1040 and g.32469.CDS.574 and g.32469.CDS.6 and g.32469.CDS.896 and unknown gene and g.32469.CDS.389 and g.32469.CDS.46 and g.32469.CDS.141 and g.32469.CDS.338 and unknown gene and g.32469.CDS.694 and g.32469.CDS.1427 and unknown gene and g.32469.CDS.1788 and g.32469.CDS.1092 and g.32469.CDS.93 and g.32469.CDS.1343 and g.32469.CDS.969 and g.32469.CDS.827 and unknown gene and g.32469.CDS.1515 and g.32469.CDS.680 and g.32469.CDS.492 and g.32469.CDS.990 and g.32469.CDS.1201 and g.32469.CDS.1225 and g.32469.CDS.1733 and g.32469.CDS.1141 and g.32469.CDS.1350 and g.32469.CDS.1165 and g.32469.CDS.1168 and g.32469.CDS.1537 and g.32469.CDS.1596 and g.32469.CDS.1694 and g.32469.CDS.428 and g.32469.CDS.560 and g.32469.CDS.1681 and g.32469.CDS.483 and g.32469.CDS.618 and unknown gene and g.32469.CDS.1345 and g.32469.CDS.855 | -
RNA transcription | -> RNA transcription | cytosol | - | g.32469.CDS.1684 and unknown gene and g.32469.CDS.1390 and g.32469.CDS.443 and unknown gene and g.32469.CDS.367 and g.32469.CDS.383 and g.32469.CDS.563 and g.32469.CDS.1122 and g.32469.CDS.1892 and g.32469.CDS.1746 and g.32469.CDS.1212 and unknown gene | -
Boundary reactions, cytosol, leaves the system: 2-(Hydroxymethyl)phenol; 5-Methylthio-D-ribose; L-homocysteine.
Boundary reactions, cytosol, both ways: 4,5-dihydroxy-2,3-pentanedione; Produced biomass; Peptidoglycan polymer (n-1 subunits).
Boundary reactions, extracellular space, both ways: 1,2-Diacyl-sn-glycerol (dioctadecanoyl, n-C18:0); meso-2,6-Diaminoheptanedioate; 2-Demethylmenaquinone 8; 2-Oxobutanoate; acetate; acetaldehyde; N-acetyl-D-glucosamine; Adenine; L-alanine; L-alanyl-L-aspartate; L-alanyl-L-glutamine; L-alanyl-L-glutamate; L-alanylglycine; L-alanyl-L-histidine; L-alanyl-L-leucine; L-alanyl-L-threonine; L-arabinose; Arbutin; Arsenobetaine; L-asparagine; L-aspartate(1-); Biotin; calcium(2+); Cadmium; cellobiose; L-cysteinylglycine; Chloride; carbon dioxide; Co2+; chromate; cytosine; Cu2+; L-cysteine; Cytidine; 2-deoxyadenosine; Deoxycytidine; Dextrin; Deoxyguanosine; 2-deoxy-D-ribose; ethanol; Fe2+; Fe3+; Folate; Formate; D-Fructose; D-Galactose; galactitol; D-Glucosamine; glycolaldehyde; D-glucose; L-glutamine; L-glutamate(1-); Glycine; Glycyl-L-asparagine; Glycyl-L-aspartate; glycine betaine; Glycerol; Gly-Cys; Glycyl-L-glutamine; Glycyl-L-glutamate; Glycylleucine; Glycyl-L-methionine; Glycylphenylalanine; Glycylproline; Glycyl-L-tyrosine; Guanine; proton; Water; Hg2+; L-histidine; Hypoxanthine; L-isoleucine; potassium; (R)-lactate; (S)-lactate; Lactose; L-leucine; L-lysinium(1+); Maltose; Maltohexaose; maltotriose; D-Mannose; D-Methionine; L-methionine; L-methionyl-L-alanine; L-methionine-R-sulfoxide; L-Methionine Sulfoxide; magnesium; Mn2+; D-Mannitol; Menaquinone 8; Sodium; Nicotinate; Ammonium; O2; Ornithine; Lead; L-phenylalanine; Protoheme; hydrogenphosphate; (R)-Pantothenate; propionate; L-proline; Putrescine; Pyridoxamine; Pyridoxal; Pyridoxine; Ubiquinone-8; D-ribose; Riboflavin; Salicin; D-glucitol; L-serine; Siroheme; sulfate; Spermidine; starch, structure 1 (1,6-{7[1,4-Glc], 4[1,4-Glc]}); starch, structure 2 (1,6-{2[1,4-Glc], [1,4-Glc]}); Succinate; Sucrose; Thiamin; L-threonine; Thymidine; Trehalose; L-tryptophan; L-tyrosine; uracil; Uridine; L-valine; Zinc.

Subsystem: Exchange/demand reaction